# Selenocompound metabolism - Saccharolobus islandicus LAL14/1
KEGG pathway sic00450
Organism: Saccharolobus islandicus LAL14/1 (Prokaryotes > Archaea > Thermoproteota > Saccharolobus)
Derived from the reference map by orthology, which does not show that the pathway is active here.
Class: Metabolism > Metabolism of other amino acids

Reactions
  L-Selenocysteine => L-Alanine + Hydrogen selenide. L-Selenocysteine + Reduced acceptor <=> Hydrogen selenide + L-Alanine + Acceptor (R03599, EC 4.4.1.16). Catalysed by cysteine desulfurase / selenocysteine lyase: SiL_0032.
  Selenate => Adenylyl selenate. ATP + Selenate <=> Diphosphate + Adenylyl selenate (R04929, EC 2.7.7.4). Catalysed by sulfate adenylyltransferase: SiL_2267.
  L-Selenocysteine => L-Selenocystathionine. O-Phosphorylhomoserine + L-Selenocysteine <=> L-Selenocystathionine + Orthophosphate (R04944, EC 2.5.1.48). Catalysed by cystathionine gamma-synthase: SiL_0158.
  Selenohomocysteine => L-Selenomethionine. Selenohomocysteine + 5-Methyltetrahydropteroyltri-L-glutamate <=> L-Selenomethionine + Tetrahydropteroyltri-L-glutamate (R09365, EC 2.1.1.14). Catalysed by 5-methyltetrahydropteroyltriglutamate--homocysteine methyltransferase: SiL_1584, SiL_1585.
  L-Selenomethionine => Selenomethionyl-tRNA(Met). ATP + L-Selenomethionine + tRNA(Met) <=> AMP + Diphosphate + Selenomethionyl-tRNA(Met) (R04773, EC 6.1.1.10). Catalysed by methionyl-tRNA synthetase: SiL_1447.
  L-Selenocysteine => L-Selenocystathionine. O-Succinyl-L-homoserine + L-Selenocysteine <=> L-Selenocystathionine + Succinate (R04946, EC 2.5.1.48). Catalysed by cystathionine gamma-synthase: SiL_0158.
  Selenite => Hydrogen selenide. Hydrogen selenide + 3 NADP+ + 3 H2O <=> Selenite + 3 NADPH + 5 H+ (R03596, EC 1.8.1.9). Catalysed by thioredoxin reductase (NADPH): SiL_0201, SiL_2392.
  Methylselenic acid => Methaneselenol. 2 NADPH + 2 H+ + Methylselenic acid <=> 2 NADP+ + 2 H2O + Methaneselenol (R09372, EC 1.8.1.9). Catalysed by thioredoxin reductase (NADPH): SiL_0201, SiL_2392.
